One subsystem of EcuniculiGBM1 (maureencarey/paradigm), a genome-scale metabolic model of an organism or community that the file does not name: 17 reactions and 8 genes.
The model file names no subsystems; reactions are grouped by the subsystem or pathway that their identifiers have in BiGG, VMH, KEGG or MetaCyc, so a group may be only a fragment of its pathway.

reaction | equation | compartment | EC | gene rule | PMID
Glucosamine-1-phosphate N-acetyltransferase | Acetyl-CoA + D-Glucosamine 1-phosphate => N-Acetyl-D-glucosamine 1-phosphate + CoA + H+ | cytoplasm | 2.3.1.157, 2.3.1.4 | ECU11_0690-t26_1-p1 | -
UDP-N-acetylglucosamine diphosphorylase | N-Acetyl-D-glucosamine 1-phosphate + H+ + UTP => Diphosphate + UDP-N-acetyl-D-glucosamine | cytoplasm | 2.7.7.23 | ECU11_0690-t26_1-p1 or ECU11_1780-t26_1-p1 | -
Mannose-1-phosphate guanylyltransferase (GDP) | GDP + H+ + D-Mannose 1-phosphate => GDP-D-mannose + Phosphate | cytoplasm | 2.7.7.22 | ECU11_0690-t26_1-p1 | -
UTP-glucose-1-phosphate uridylyltransferase (irreversible) | D-Glucose 1-phosphate + H+ + UTP => Diphosphate + UDPglucose | cytoplasm | 2.7.7.9, 2.7.7.64 | ECU03_0280-t26_1-p1 or ECU11_0690-t26_1-p1 | -
Alpha-D-glucose cytidylyltransferase | CTP + D-Glucose 1-phosphate + H+ => CDP-glucose + Diphosphate | cytoplasm | 2.7.7.33 | ECU11_0690-t26_1-p1 | -
Phosphoglucosamine mutase | D-Glucosamine 1-phosphate => D-Glucosamine 6-phosphate | cytoplasm | 5.4.2.10 | ECU03_0340-t26_1-p1 or ECU01_0650-t26_1-p1 | -
Glutamine-fructose-6-phosphate transaminase | D-Fructose 6-phosphate + L-Glutamine => D-Glucosamine 6-phosphate + L-Glutamate | cytoplasm | 2.6.1.16 | ECU07_1280-t26_1-p1 | -
Fatty-acid-CoA ligase (dodecanoate transport via vectoral Co-A coupling) | ATP [cytoplasm] + CoA [cytoplasm] + Dodecanoate (n-C12:0) [extracellular] + H+ [extracellular] => AMP [cytoplasm] + Dodecanoyl-CoA (n-C12:0CoA) [cytoplasm] + H+ [cytoplasm] + Diphosphate [cytoplasm] | several | - | ECU10_0890-t26_1-p1 or ECU10_0910-t26_1-p1 | -
Fatty-acid-CoA ligase (octanoate transport via vectoral Co-A coupling) | ATP [cytoplasm] + CoA [cytoplasm] + H+ [extracellular] + Octanoate (n-C8:0) [extracellular] => AMP [cytoplasm] + H+ [cytoplasm] + Octanoyl-CoA (n-C8:0CoA) [cytoplasm] + Diphosphate [cytoplasm] | several | - | ECU10_0890-t26_1-p1 or ECU10_0910-t26_1-p1 | -
Fatty-acid-CoA ligase (tetradecanoate transport via vectoral Co-A coupling) | ATP [cytoplasm] + CoA [cytoplasm] + H+ [extracellular] + Tetradecanoate (n-C14:0) [extracellular] => AMP [cytoplasm] + H+ [cytoplasm] + Diphosphate [cytoplasm] + Tetradecanoyl-CoA (n-C14:0CoA) [cytoplasm] | several | - | ECU10_0890-t26_1-p1 or ECU10_0910-t26_1-p1 | -
Fatty-acid-CoA ligase (tetradecenoate transport via vectoral Co-A coupling) | ATP [cytoplasm] + CoA [cytoplasm] + H+ [extracellular] + Tetradecenoate (n-C14:1) [extracellular] => AMP [cytoplasm] + H+ [cytoplasm] + Diphosphate [cytoplasm] + Tetradecenoyl-CoA (n-C14:1CoA) [cytoplasm] | several | - | ECU10_0890-t26_1-p1 or ECU10_0910-t26_1-p1 | -
Fatty-acid-CoA ligase (hexadecanoate transport via vectoral Co-A coupling) | ATP [cytoplasm] + CoA [cytoplasm] + H+ [extracellular] + Hexadecanoate (n-C16:0) [extracellular] => AMP [cytoplasm] + H+ [cytoplasm] + Palmitoyl-CoA (n-C16:0CoA) [cytoplasm] + Diphosphate [cytoplasm] | several | - | ECU10_0890-t26_1-p1 or ECU10_0910-t26_1-p1 | -
Fatty-acid-CoA ligase (octadecenoate transport via vectoral Co-A coupling) | ATP [cytoplasm] + CoA [cytoplasm] + H+ [extracellular] + Octadecenoate (n-C18:1) [extracellular] => AMP [cytoplasm] + H+ [cytoplasm] + Octadecenoyl-CoA (n-C18:1CoA) [cytoplasm] + Diphosphate [cytoplasm] | several | - | ECU10_0890-t26_1-p1 or ECU10_0910-t26_1-p1 | -
Fatty-acid-CoA ligase (hexanoate transport via vectoral Co-A coupling) | ATP [cytoplasm] + CoA [cytoplasm] + H+ [extracellular] + Hexanoate (n-C6:0) [extracellular] => AMP [cytoplasm] + H+ [cytoplasm] + Hexanoyl-CoA (n-C6:0CoA) [cytoplasm] + Diphosphate [cytoplasm] | several | - | ECU10_0890-t26_1-p1 or ECU10_0910-t26_1-p1 | -
Fatty-acid-CoA ligase (decanoate transport via vectoral Co-A coupling) | ATP [cytoplasm] + CoA [cytoplasm] + Decanoate (n-C10:0) [extracellular] + H+ [extracellular] => AMP [cytoplasm] + Decanoyl-CoA (n-C10:0CoA) [cytoplasm] + H+ [cytoplasm] + Diphosphate [cytoplasm] | several | - | ECU10_0890-t26_1-p1 or ECU10_0910-t26_1-p1 | -
Fatty-acid-CoA ligase (hexadecenoate transport via vectoral Co-A coupling) | ATP [cytoplasm] + CoA [cytoplasm] + H+ [extracellular] + Hexadecenoate (n-C16:1) [extracellular] => AMP [cytoplasm] + H+ [cytoplasm] + Hexadecenoyl-CoA (n-C16:1CoA) [cytoplasm] + Diphosphate [cytoplasm] | several | - | ECU10_0890-t26_1-p1 or ECU10_0910-t26_1-p1 | -
Fatty-acid-CoA ligase (octadecanoate transport via vectoral Co-A coupling) | ATP [cytoplasm] + CoA [cytoplasm] + H+ [extracellular] + Octadecanoate (n-C18:0) [extracellular] => AMP [cytoplasm] + H+ [cytoplasm] + Diphosphate [cytoplasm] + Stearoyl-CoA (n-C18:0CoA) [cytoplasm] | several | - | ECU10_0890-t26_1-p1 or ECU10_0910-t26_1-p1 | -

Subsystem: Cell Envelope Biosynthesis